Pathway: Other glycan degradation - Sulfolobus acidocaldarius N8
KEGG pathway sacn00511
Organism: Sulfolobus acidocaldarius N8 (Prokaryotes > Archaea > Thermoproteota > Sulfolobus)
Genes are placed on KEGG's reference pathway by orthology. The organism may not use every step.
Only part of this genome's gene assignments is listed here.
Class: Metabolism > Glycan biosynthesis and metabolism

Genes
SacN8_09030: beta-galactosidase [K01190; EC 3.2.1.23]
